AGORA2 Streptococcus pneumoniae 2070425: Cell wall biosynthesis
Organism: Streptococcus pneumoniae 2070425
51 reactions and 19 genes.

1. CDP-glycerol polyglycerophosphate glycerophosphotransferase (CDPGLYCGPT)
   N-Acetyl-beta-D-mannosaminyl-1,4-N-acetyl-D- glucosaminyldiphosphoundecaprenol + 45 CDPglycerol ⇌ 45 CMP + 45 H+ + Prenol-45n teichoic acid  (cytosol)
   MetaNetX MNXR28650

2. D-alanine-polyphosphoribitol ligase (ALAPGPL)
   45 D-alanine + 45 ATP + Prenol-45n teichoic acid → 45 AMP + 45 H2O + 45 Diphosphate + Prenol-45n teichoic acid-alanine substituted  (cytosol)
   Genes: AMCSP05_RS13735 and AMCSP05_RS13740 and AMCSP05_RS13745 and AMCSP05_RS13750
   MetaNetX MNXR28649

3. Teichoic acid D-alanine substituted export (TECAAE)
   Peptidoglycan polymer (n-1 subunits) + Prenol-45n teichoic acid-alanine substituted ⇌ glycerol teichoic acid (n=45), linked, D-ala substituted + Undecaprenyl phosphate  (cytosol)
   MetaNetX MNXR28654

4. UDP-N-acetylglucosamine:undecaprenylphosphate N-acetylglucosamine -1-phosphate transferase (ACGAMT), EC 2.7.8.33
   UDP-N-acetyl-alpha-D-glucosamine(2-) + Undecaprenyl phosphate → UMP + Undecaprenyl diphospho N-acetyl-glucosamine  (cytosol)
   MetaNetX MNXR81467

5. Minor teichoic acid synthesis (n=30) (TECA4S)
   H2O + 30 UDP-N-acetyl-D-galactosamine(2-) + 30 UDPglucose ⇌ minor teichoic acid (acetylgalactosamine glucose phosphate, n=30) + 30 UDP + 30 UMP  (cytosol)
   MetaNetX MNXR84311

6. phospho-N-acetylmuramoyl-pentapeptide-transferase (gamma-glutamate) (PAPPT2), EC 2.7.8.13
   UDP-N-acetylmuramoyl-L-alanyl-gamma-D-glutamyl-L-lysyl-D-alanyl-D-alanine + Undecaprenyl phosphate → Undecaprenyl-diphospho-N-acetylmuramoyl-L-alanyl-gamma-D-glutamyl-L-lysyl-D-alanyl-D-alanine + UMP  (cytosol)
   Genes: AMCSP05_RS05040
   MetaNetX MNXR55822

7. UDP-N-acetylglucosamine-N-acetylmuramyl-(pentapeptide)pyrophosphoryl-undecaprenol N-acetylglucosamine transferase (UAGPT2), EC 2.4.1.227
   Undecaprenyl-diphospho-N-acetylmuramoyl-L-alanyl-gamma-D-glutamyl-L-lysyl-D-alanyl-D-alanine + UDP-N-acetyl-alpha-D-glucosamine(2-) → H+ + Undecaprenyl-diphospho-N-acetylmuramoyl-(N-acetylglucosamine)-L-alanyl-gamma-D-glutamyl-L-lysyl-D-alanyl-D-alanine + UDP  (cytosol)
   Genes: AMCSP05_RS06530
   MetaNetX MNXR55984

8. glutamine synthetase (uaaGgla) (GLNSP2), EC 6.3.1.2
   ATP + Ammonium + Undecaprenyl-diphospho-N-acetylmuramoyl-(N-acetylglucosamine)-L-alanyl-gamma-D-glutamyl-L-lysyl-D-alanyl-D-alanine → ADP + H+ + phosphate + Undecaprenyl-diphospho-N-acetylmuramoyl-(N-acetylglucosamine)-L-alanyl-D-isoglutaminyl-L-lysyl-D-alanyl-D-alanine  (cytosol)
   Genes: AMCSP05_RS05735
   MetaNetX MNXR83020

9. phospho-N-acetylmuramoyl-pentapeptide-transferase (meso-2,6-diaminopimelate) (PAPPT3), EC 2.7.8.13
   Undecaprenyl phosphate + UDP-N-acetylmuramoyl-L-alanyl-D-glutamyl-meso-2,6-diaminopimeloyl-D-alanyl-D-alanine → Undecaprenyl-diphospho-N-acetylmuramoyl-L-alanyl-D-glutamyl-meso-2,6-diaminopimeloyl-D-alanyl-D-alanine + UMP  (cytosol)
   Genes: AMCSP05_RS05040
   MetaNetX MNXR4101

10. UDP-N-acetylglucosamine-N-acetylmuramyl-(pentapeptide)pyrophosphoryl-undecaprenol N-acetylglucosamine transferase (UAGPT3), EC 2.4.1.227
   UDP-N-acetyl-alpha-D-glucosamine(2-) + Undecaprenyl-diphospho-N-acetylmuramoyl-L-alanyl-D-glutamyl-meso-2,6-diaminopimeloyl-D-alanyl-D-alanine → H+ + Undecaprenyl-diphospho-N-acetylmuramoyl-(N-acetylglucosamine)-L-ala-D-glu-meso-2,6-diaminopimeloyl-D-ala-D-ala + UDP  (cytosol)
   Genes: AMCSP05_RS06530
   MetaNetX MNXR55985

11. glutamine synthetase (uaagmda) (GLNSP3), EC 6.3.1.2
   ATP + Ammonium + Undecaprenyl-diphospho-N-acetylmuramoyl-(N-acetylglucosamine)-L-ala-D-glu-meso-2,6-diaminopimeloyl-D-ala-D-ala → ADP + H+ + phosphate + Undecaprenyl-diphospho-N-acetylmuramoyl-(N-acetylglucosamine)-L-alanyl-D-glutaminyl-meso-2,6-diaminopimeloyl-D-alanyl-D-alanine  (cytosol)
   Genes: AMCSP05_RS05735
   MetaNetX MNXR83021

12. Peptidoglycan subunit synthesis (PEPGLY)
   Peptidoglycan polymer (n-1 subunits) + H+ + Undecaprenyl-diphospho-N-acetylmuramoyl-(N-acetylglucosamine)-L-ala-D-glu-meso-2,6-diaminopimeloyl-D-ala-D-ala → Peptidoglycan polymer (n subunits) + CO2 + Undecaprenyl diphosphate  (cytosol)
   Genes: AMCSP05_RS12360 or AMCSP05_RS13370 or AMCSP05_RS05185
   MetaNetX MNXR67415

13. undecaprenyl-diphosphatase (UDCPDP), EC 3.6.1.27
   H2O + Undecaprenyl diphosphate → H+ + phosphate + Undecaprenyl phosphate  (cytosol)
   MetaNetX MNXR55989

14. Teichoic acid glucose substituted export (TECAGE)
   Peptidoglycan polymer (n-1 subunits) + Prenol-45n teichoic acid-glucose substituted ⇌ glycerol teichoic acid (n=45), linked, glucose substituted + Undecaprenyl phosphate  (cytosol)
   MetaNetX MNXR28653

15. Teichoic acid unsubstituted export (TECAUE)
   Peptidoglycan polymer (n-1 subunits) + Prenol-45n teichoic acid ⇌ glycerol teichoic acid (n=45), linked, unsubstituted + Undecaprenyl phosphate  (cytosol)
   MetaNetX MNXR28652

16. Polyglycerol-phosphate alpha-glucosyltransferase (PGPGT)
   Prenol-45n teichoic acid + 45 UDPglucose ⇌ 45 H+ + Prenol-45n teichoic acid-glucose substituted + 45 UDP  (cytosol)
   MetaNetX MNXR80491

17. glucosamine-1-phosphate N-acetyltransferase (G1PACT), EC 2.3.1.157
   Acetyl-CoA + D-Glucosamine 1-phosphate → N-Acetyl-D-glucosamine 1-phosphate + CoA + H+  (cytosol)
   Genes: 914133.3.891_5_4.peg
   MetaNetX MNXR2417

18. glutamine synthetase (uaaAgld) (GLNSP1), EC 6.3.1.2
   ATP + Ammonium + Undecaprenyl-diphospho-N-acetylmuramoyl-(N-acetylglucosamine)-L-alanyl-D-glutamyl-L-lysyl-D-alanyl-D-alanine → ADP + H+ + phosphate + Undecaprenyl-diphospho-N-acetylmuramoyl-(N-acetylglucosamine)-L-alanyl-D-glutaminyl-L-lysyl-D-alanyl-D-alanine  (cytosol)
   Genes: AMCSP05_RS05735
   MetaNetX MNXR83019

19. Hexadecanoyl(palmitoyl)-glycerol-3-phosphate O-acyltransferase (HDG3PACT)
   Glycerol 3-phosphate + fa6coa,Iso-C16:0 CoA Isohexadecanoyl-CoA ⇌ 1-hexadecanoyl-sn-glycerol 3-phosphate + CoA  (cytosol)
   Genes: AMCSP05_RS03700 and AMCSP05_RS07080
   MetaNetX MNXR80496

20. isoheptadecanoyl-UDP-glucosyltransferase (monoglucosyl) (IHDUDPMG)
   1,2-Diisoheptadecanoyl-sn-glycerol + UDPglucose ⇌ H+ + Monoglucosyl-1,2 diisoheptadecanoylglycerol + UDP  (cytosol)
   MetaNetX MNXR80528

21. isoheptadecanoyl-UDP-glucosyltransferase (diglucosyl) (IHDUDPG)
   Monoglucosyl-1,2 diisoheptadecanoylglycerol + UDPglucose ⇌ Diglucosyl-1,2 diisoheptadecanoylglycerol + H+ + UDP  (cytosol)
   MetaNetX MNXR80519

22. isoheptadecanoyl-lipoteichoic acid synthesis (n=24), linked, unsubstituted (TECA1SI17), EC 2.7.8.12
   24 CDPglycerol + Diglucosyl-1,2 diisoheptadecanoylglycerol ⇌ 24 CMP + 24 H+ + Isoheptadecanoyllipoteichoic acid (n=24), linked, unsubstituted  (cytosol)
   MetaNetX MNXR28749

23. Isoheptadecanoyl-lipoteichoic acid synthesis n=24 linked glucose substituted (TECA2SI17)
   Isoheptadecanoyllipoteichoic acid (n=24), linked, unsubstituted + 24 UDPglucose ⇌ 24 H+ + Isoheptadecanoyllipoteichoic acid (n=24), linked, glucose substituted + 24 UDP  (cytosol)
   MetaNetX MNXR80537

24. Isoheptadecanoyl-lipoteichoic acid synthesis n=24 unlinked D-alanine substituted (TECA3SI17)
   24 D-alanine + 24 ATP + Isoheptadecanoyllipoteichoic acid (n=24), linked, unsubstituted → 24 AMP + 24 H2O + Isoheptadecanoyllipoteichoic acid (n=24), linked, D-alanine substituted + 24 Diphosphate  (cytosol)
   Genes: AMCSP05_RS13735
   MetaNetX MNXR28776

25. isoheptadecanoyl-lipoteichoic acid synthesis (n=24), linked, N-acetylglucosamine substituted (TECA5SI17), EC 2.7.8.-
   Isoheptadecanoyllipoteichoic acid (n=24), linked, unsubstituted + 24 UDP-N-acetyl-alpha-D-glucosamine(2-) ⇌ 24 H+ + Isoheptadecanoyllipoteichoic acid (n=24), linked, N-acetyl-D-glucosamine + 24 UDP  (cytosol)
   MetaNetX MNXR67457

26. phosphoglucosamine mutase (PGAMT), EC 5.4.2.10
   D-Glucosamine 1-phosphate ⇌ D-Glucosamine 6-phosphate  (cytosol)
   Genes: 914133.3.1451_3.peg
   MetaNetX MNXR4183

27. Stearoyl-glycerol-3-phosphate O-acyltransferase (SGAT)
   Glycerol 3-phosphate + Stearoyl-CoA (n-C18:0CoA) → 1-octadecanoyl-sn-glycerol 3-phosphate + CoA  (cytosol)
   Genes: AMCSP05_RS03700 and AMCSP05_RS07080
   MetaNetX MNXR92341

28. Stearoyl-UDP-glucosyltransferase monoglucosyl (SUDPMGT)
   1,2-Diacyl-sn-glycerol (dioctadecanoyl, n-C18:0) + UDPglucose → H+ + Monoglucosyl-1,2 distearoylglycerol + UDP  (cytosol)
   MetaNetX MNXR94335

29. Stearoyl-UDP-glucosyltransferase diglucosyl (SUDPDGT)
   Monoglucosyl-1,2 distearoylglycerol + UDPglucose → Diglucosyl-1,2 distearoylglycerol + H+ + UDP  (cytosol)
   MetaNetX MNXR80518

30. stearoyl-lipoteichoic acid synthesis (n=24), linked, unsubstituted (TECA1S180), EC 2.7.8.12
   24 CDPglycerol + Diglucosyl-1,2 distearoylglycerol ⇌ 24 CMP + 24 H+ + Stearoyllipoteichoic acid (n=24), linked, unsubstituted  (cytosol)
   MetaNetX MNXR28748

31. Stearoyl-lipoteichoic acsd synthesis n=24 linked glucose substituted (TECA2S180)
   Stearoyllipoteichoic acid (n=24), linked, unsubstituted + 24 UDPglucose ⇌ 24 H+ + Stearoyllipoteichoic acid (n=24), linked, glucose substituted + 24 UDP  (cytosol)
   MetaNetX MNXR80536

32. Stearoyl-lipoteichoic acid synthesis n=24 unlinked D-alanine substituted (TECA3S180)
   24 D-alanine + 24 ATP + Stearoyllipoteichoic acid (n=24), linked, unsubstituted → 24 AMP + 24 H2O + 24 Diphosphate + Stearoyllipoteichoic acid (n=24), linked, D-alanine substituted  (cytosol)
   Genes: AMCSP05_RS13735
   MetaNetX MNXR28775

33. stearoyl-lipoteichoic acid synthesis (n=24), linked, N-acetylglucosamine substituted (TECA5S180), EC 2.7.8.-
   Stearoyllipoteichoic acid (n=24), linked, unsubstituted + 24 UDP-N-acetyl-alpha-D-glucosamine(2-) ⇌ 24 H+ + Stearoyllipoteichoic acid (n=24), linked, N-acetyl-D-glucosamine + 24 UDP  (cytosol)
   MetaNetX MNXR67456

34. Tetradecanoyl-CoA(myristoyl)-glycerol-3-phosphate O-acyltransferase (TDG3PACT)
   Glycerol 3-phosphate + Tetradecanoyl-CoA (n-C14:0CoA) ⇌ 1-tetradecanoyl-sn-glycerol 3-phosphate + CoA  (cytosol)
   Genes: AMCSP05_RS07080 and AMCSP05_RS03700
   MetaNetX MNXR28660

35. anteisoheptadecanoyl-lipoteichoic acid synthesis (n=24), linked, unsubstituted (TECA1SAI17), EC 2.7.8.12
   24 CDPglycerol + Diglucosyl-1,2 dianteisoheptadecanoylglycerol ⇌ Anteisoheptadecanoyllipoteichoic acid (n=24), linked, unsubstituted + 24 CMP + 24 H+  (cytosol)
   MetaNetX MNXR28750

36. Anteisoheptadecanoyl-lipoteichoic acid synthesis n=24 linked glucose substituted (TECA2SAI17)
   Anteisoheptadecanoyllipoteichoic acid (n=24), linked, unsubstituted + 24 UDPglucose ⇌ Anteisoheptadecanoyllipoteichoic acid (n=24), linked, glucose substituted + 24 H+ + 24 UDP  (cytosol)
   MetaNetX MNXR80538

37. Anteisoheptadecanoyl-lipoteichoic acid synthesis n=24 unlinked D-alanine substituted (TECA3SAI17)
   Anteisoheptadecanoyllipoteichoic acid (n=24), linked, unsubstituted + 24 D-alanine + 24 ATP → Anteisoheptadecanoyllipoteichoic acid (n=24), linked, D-alanine substituted + 24 AMP + 24 H2O + 24 Diphosphate  (cytosol)
   Genes: AMCSP05_RS13735
   MetaNetX MNXR28777

38. anteisoheptadecanoyl-lipoteichoic acid synthesis (n=24), linked, N-acetylglucosamine substituted (TECA5SAI17), EC 2.7.8.-
   Anteisoheptadecanoyllipoteichoic acid (n=24), linked, unsubstituted + 24 UDP-N-acetyl-alpha-D-glucosamine(2-) ⇌ Anteisoheptadecanoyllipoteichoic acid (n=24), linked, N-acetyl-D-glucosamine + 24 H+ + 24 UDP  (cytosol)
   MetaNetX MNXR67458

39. Myristoyl-lipoteichoic acid synthesis n=24 unlinked D-alanine substituted (TECA3S140)
   24 D-alanine + 24 ATP + Myristoyllipoteichoic acid (n=24), linked, unsubstituted → 24 AMP + 24 H2O + Myristoyllipoteichoic acid (n=24), linked, D-alanine substituted + 24 Diphosphate  (cytosol)
   Genes: AMCSP05_RS13735
   MetaNetX MNXR94336

40. Palmitoyl-lipoteichoic acid synthesis n=24 unlinked D-alanine substituted (TECA3S160)
   24 D-alanine + 24 ATP + Palmitoyllipoteichoic acid (n=24), linked, unsubstituted → 24 AMP + 24 H2O + Palmitoyllipoteichoic acid (n=24), linked, D-alanine substituted + 24 Diphosphate  (cytosol)
   Genes: AMCSP05_RS13735
   MetaNetX MNXR28773

41. Anteisopentadecanoyl-lipoteichoic acid synthesis n=24 unlinked D-alanine substituted (TECA3SAI15)
   Anteisopentadecanoyllipoteichoic acid (n=24), linked, unsubstituted + 24 D-alanine + 24 ATP → Anteisopentadecanoyllipoteichoic acid (n=24), linked, D-alanine substituted + 24 AMP + 24 H2O + 24 Diphosphate  (cytosol)
   Genes: AMCSP05_RS13735
   MetaNetX MNXR80543

42. Isotetradecanoyl-lipoteichoic acid synthesis n=24 unlinked D-alanine substituted (TECA3SI14)
   24 D-alanine + 24 ATP + Isotetradecanoyllipoteichoic acid (n=24), linked, unsubstituted → 24 AMP + 24 H2O + Isotetradecanoyllipoteichoic acid (n=24), linked, D-alanine substituted + 24 Diphosphate  (cytosol)
   Genes: AMCSP05_RS13735
   MetaNetX MNXR28778

43. Isopentadecanoyl-lipoteichoic acid synthesis n=24 unlinked D-alanine substituted (TECA3SI15)
   24 D-alanine + 24 ATP + Isopentadecanoyllipoteichoic acid (n=24), linked, unsubstituted → 24 AMP + 24 H2O + Isopentadecanoyllipoteichoic acid (n=24), linked, D-alanine substituted + 24 Diphosphate  (cytosol)
   Genes: AMCSP05_RS13735
   MetaNetX MNXR28779

44. Isohexadecanoyl-lipoteichoic acid synthesis n=24 unlinked D-alanine substituted (TECA3SI16)
   24 D-alanine + 24 ATP + Isohexadecanoyllipoteichoic acid (n=24), linked, unsubstituted → 24 AMP + 24 H2O + Isohexadecanoyllipoteichoic acid (n=24), linked, D-alanine substituted + 24 Diphosphate  (cytosol)
   Genes: AMCSP05_RS13735
   MetaNetX MNXR28781

45. UDP-N-acetylenolpyruvoylglucosamine reductase (UAPGR), EC 1.1.1.158
   H+ + NADPH + UDP-N-acetyl-3-O-(1-carboxyvinyl)-D-glucosamine → NADP+ + UDP-N-acetylmuramate  (cytosol)
   Genes: AMCSP05_RS09600
   MetaNetX MNXR55988

46. UDP-N-acetylmuramoyl-L-alanine synthetase (UAMAS), EC 6.3.2.8
   L-alanine + ATP + UDP-N-acetylmuramate → ADP + H+ + phosphate + UDP-N-acetylmuramoyl-L-alanine  (cytosol)
   Genes: AMCSP05_RS10195
   MetaNetX MNXR55986

47. UDP-N-acetylmuramoyl-L-alanyl-D-glutamate synthetase (UAMAGS), EC 6.3.2.9
   ATP + D-Glutamate + UDP-N-acetylmuramoyl-L-alanine → ADP + H+ + phosphate + UDP-N-acetylmuramoyl-L-alanyl-D-glutamate  (cytosol)
   Genes: AMCSP05_RS06525
   MetaNetX MNXR5205

48. UDP-N-acetylmuramoyl-L-alanyl-D-glutamyl-meso-2,6-diaminopimelate synthetase (UAAGDS), EC 6.3.2.13
   meso-2,6-Diaminoheptanedioate + ATP + UDP-N-acetylmuramoyl-L-alanyl-D-glutamate → ADP + H+ + phosphate + UDP-N-acetylmuramoyl-L-alanyl-D-gamma-glutamyl-meso-2,6-diaminopimelate  (cytosol)
   MetaNetX MNXR5186

49. UDP-N-acetylmuramoyl-L-alanyl-D-glutamyl-meso-2,6-diaminopimeloyl-D-alanyl-D-alanine synthetase (UGMDDS), EC 6.3.2.15
   D-Alanyl-D-alanine + ATP + UDP-N-acetylmuramoyl-L-alanyl-D-gamma-glutamyl-meso-2,6-diaminopimelate → ADP + H+ + phosphate + UDP-N-acetylmuramoyl-L-alanyl-D-glutamyl-meso-2,6-diaminopimeloyl-D-alanyl-D-alanine  (cytosol)
   MetaNetX MNXR5251

50. Undecaprenyl diphosphate synthase (UDCPDPS), EC 2.5.1.31
   Farnesyl diphosphate + 8 Isopentenyl diphosphate → 8 Diphosphate + Undecaprenyl diphosphate  (cytosol)
   Genes: AMCSP05_RS04755
   MetaNetX MNXR55990

51. URFGTT, EC 2.1.1.-
   2-Octaprenyl-6-methoxy-1,4-benzoquinone + S-Adenosyl-L-methionine → 2-Octaprenyl-3-methyl-6-methoxy-1,4-benzoquinone + S-Adenosyl-L-homocysteine + H+  (cytosol)
   Genes: 914133.3.1896_13.peg
   MetaNetX MNXR56039

Genes: AMCSP05_RS13735, AMCSP05_RS13740, AMCSP05_RS13745, AMCSP05_RS13750, 914133.3.891_5_4.peg, AMCSP05_RS05735, AMCSP05_RS03700, AMCSP05_RS07080, AMCSP05_RS05040, AMCSP05_RS12360, AMCSP05_RS13370, AMCSP05_RS05185, 914133.3.1451_3.peg, AMCSP05_RS06530, AMCSP05_RS06525, AMCSP05_RS10195, AMCSP05_RS09600, AMCSP05_RS04755, 914133.3.1896_13.peg